L-phenylalanine biosynthesis I in an organism or community that the file does not name
Subsystem of GCA_900475675.1 (dienerlab/2026_strain_course), a genome-scale metabolic model of an organism or community that the file does not name. It holds 14 reactions and 3 genes.

1. L-arogenate hydro-lyase (decarboxylating; L-phenylalanine-forming), EC 4.2.1.51
   H+ + Pretyrosine -> H2O + CO2 + L-Phenylalanine  (cytosol)
   Genes: LS483403_1_1115

2. L-Phenylalanine:2-oxoglutarate aminotransferase, EC 2.6.1.1, 2.6.1.57, 2.6.1.27
   2-Oxoglutarate + L-Phenylalanine <-> L-Glutamate + Phenylpyruvate  (cytosol)
   Genes: LS483403_1_1180 or LS483403_1_21

3. L-Aspartate:2-oxoglutarate aminotransferase, EC 2.6.1.1, 2.6.1.57, 2.6.1.27
   2-Oxoglutarate + L-Aspartate <-> L-Glutamate + Oxaloacetate  (cytosol)
   Genes: LS483403_1_1180 or LS483403_1_21

4. L-Tryptophan:2-oxoglutarate aminotransferase, EC 2.6.1.1, 2.6.1.57, 2.6.1.27
   2-Oxoglutarate + L-Tryptophan <-> L-Glutamate + Indolepyruvate  (cytosol)
   Genes: LS483403_1_1180 or LS483403_1_21

5. L-Tyrosine:2-oxoglutarate aminotransferase, EC 2.6.1.1, 2.6.1.57, 2.6.1.27
   2-Oxoglutarate + L-Tyrosine <-> L-Glutamate + p-hydroxyphenylpyruvate  (cytosol)
   Genes: LS483403_1_1180 or LS483403_1_21

6. L-Cysteine:2-oxoglutarate aminotransferase, EC 2.6.1.1, 2.6.1.57, 2.6.1.27
   2-Oxoglutarate + L-Cysteine <-> L-Glutamate + Mercaptopyruvate  (cytosol)
   Genes: LS483403_1_1180 or LS483403_1_21

7. L-Cysteate:2-oxoglutarate aminotransferase, EC 2.6.1.1, 2.6.1.57, 2.6.1.27
   2-Oxoglutarate + L-Cysteate <-> L-Glutamate + 3-Sulfopyruvate  (cytosol)
   Genes: LS483403_1_1180 or LS483403_1_21

8. 3-Sulfino-L-alanine:2-oxoglutarate aminotransferase, EC 2.6.1.1, 2.6.1.57, 2.6.1.27
   2-Oxoglutarate + 3-Sulfinoalanine <-> L-Glutamate + 3-Sulfinopyruvate  (cytosol)
   Genes: LS483403_1_1180 or LS483403_1_21

9. 5-Hydroxy-L-tryptophan:2-oxoglutarate aminotransferase, EC 2.6.1.1, 2.6.1.57, 2.6.1.27
   2-Oxoglutarate + 5-Hydroxy-L-tryptophan <-> L-Glutamate + 5-Hydroxyindolepyruvate  (cytosol)
   Genes: LS483403_1_1180 or LS483403_1_21

10. 2-keto-4-methylthiobutyrate transamination, EC 2.6.1.1, 2.6.1.57, 2.6.1.27
   L-Glutamate + 4-methylthio 2-oxobutyrate <-> 2-Oxoglutarate + L-Methionine  (cytosol)
   Genes: LS483403_1_1180 or LS483403_1_21

11. L-erythro-4-Hydroxyglutamate:2-oxoglutarate aminotransferase, EC 2.6.1.1, 2.6.1.57, 2.6.1.27
   2-Oxoglutarate + (2S,4R)-2-amino-4-hydroxypentanedioate <-> L-Glutamate + (2R)-2-hydroxy-4-oxopentanedioate  (cytosol)
   Genes: LS483403_1_1180 or LS483403_1_21

12. L-arogenate:2-oxoglutarate aminotransferase, EC 2.6.1.1, 2.6.1.57, 2.6.1.27
   Oxaloacetate + Pretyrosine <-> L-Aspartate + Prephenate  (cytosol)
   Genes: LS483403_1_1180 or LS483403_1_21

13. prephenate hydro-lyase (decarboxylating; phenylpyruvate-forming), EC 4.2.1.51
   H+ + Prephenate -> H2O + CO2 + Phenylpyruvate  (cytosol)
   Genes: LS483403_1_1115

14. Chorismate pyruvatemutase, EC 5.4.99.5
   Chorismate -> Prephenate  (cytosol)
   Genes: LS483403_1_1115

Genes: LS483403_1_1180, LS483403_1_21, LS483403_1_1115